Pathway: Metabolic pathways - Corynebacterium flavescens (part 1 of 6)
KEGG pathway cfc01100
Organism: Corynebacterium flavescens (Prokaryotes > Bacteria > Actinomycetota > Corynebacterium)
The steps and any description are KEGG's general ones. This genome's genes are matched to them by orthology.
Class: Pathway map

## Fatty acid biosynthesis, elongation (module M00083, complete in this genome)
(1) Acetyl-[acyl-carrier protein] + Malonyl-[acyl-carrier protein] <=> Acetoacetyl-[acp]. Acetyl-[acyl-carrier protein] + Malonyl-[acyl-carrier protein] <=> Acetoacetyl-[acp] + CO2 + Acyl-carrier protein (R04355, EC 2.3.1.-). Catalysed by fatty acid synthase, bacteria type: CFLV_01700, CFLV_10070.
(2) Acetoacetyl-[acp] <=> (3R)-3-Hydroxybutanoyl-[acyl-carrier protein]. (3R)-3-Hydroxybutanoyl-[acyl-carrier protein] + NADP+ <=> Acetoacetyl-[acp] + NADPH + H+ (R04533, EC 1.1.1.100, 2.3.1.-). Catalysed by 3-oxoacyl-[acyl-carrier protein] reductase: fabG (CFLV_10740); fatty acid synthase, bacteria type: CFLV_01700, CFLV_10070.
(3) (3R)-3-Hydroxybutanoyl-[acyl-carrier protein] <=> But-2-enoyl-[acyl-carrier protein]. (3R)-3-Hydroxybutanoyl-[acyl-carrier protein] <=> But-2-enoyl-[acyl-carrier protein] + H2O (R04428, EC 2.3.1.-). Catalysed by fatty acid synthase, bacteria type: CFLV_01700, CFLV_10070.
(4) But-2-enoyl-[acyl-carrier protein] <=> Butyryl-[acp]. Butyryl-[acp] + NAD+ <=> But-2-enoyl-[acyl-carrier protein] + NADH + H+ (R04429, EC 2.3.1.-). Catalysed by fatty acid synthase, bacteria type: CFLV_01700, CFLV_10070.
(5) Butyryl-[acp] + Malonyl-[acyl-carrier protein] <=> 3-Oxohexanoyl-[acp]. Butyryl-[acp] + Malonyl-[acyl-carrier protein] <=> 3-Oxohexanoyl-[acp] + CO2 + Acyl-carrier protein (R04952, EC 2.3.1.-). Catalysed by fatty acid synthase, bacteria type: CFLV_01700, CFLV_10070.
(6) 3-Oxohexanoyl-[acp] <=> (3R)-3-Hydroxyhexanoyl-[acyl-carrier protein]. (3R)-3-Hydroxyhexanoyl-[acyl-carrier protein] + NADP+ <=> 3-Oxohexanoyl-[acp] + NADPH + H+ (R04953, EC 1.1.1.100, 2.3.1.-). Catalysed by 3-oxoacyl-[acyl-carrier protein] reductase: fabG; fatty acid synthase, bacteria type: CFLV_01700, CFLV_10070.
(7) (3R)-3-Hydroxyhexanoyl-[acyl-carrier protein] <=> trans-Hex-2-enoyl-[acp]. (3R)-3-Hydroxyhexanoyl-[acyl-carrier protein] <=> trans-Hex-2-enoyl-[acp] + H2O (R04954, EC 2.3.1.-). Catalysed by fatty acid synthase, bacteria type: CFLV_01700, CFLV_10070.
(8) trans-Hex-2-enoyl-[acp] <=> Hexanoyl-[acp]. Hexanoyl-[acp] + NAD+ <=> trans-Hex-2-enoyl-[acp] + NADH + H+ (R04955, EC 2.3.1.-). Catalysed by fatty acid synthase, bacteria type: CFLV_01700, CFLV_10070.
(9) Hexanoyl-[acp] + Malonyl-[acyl-carrier protein] <=> 3-Oxooctanoyl-[acp]. Hexanoyl-[acp] + Malonyl-[acyl-carrier protein] <=> 3-Oxooctanoyl-[acp] + CO2 + Acyl-carrier protein (R04957, EC 2.3.1.-). Catalysed by fatty acid synthase, bacteria type: CFLV_01700, CFLV_10070.
(10) 3-Oxooctanoyl-[acp] <=> (3R)-3-Hydroxyoctanoyl-[acyl-carrier protein]. (3R)-3-Hydroxyoctanoyl-[acyl-carrier protein] + NADP+ <=> 3-Oxooctanoyl-[acp] + NADPH + H+ (R04536, EC 1.1.1.100, 2.3.1.-). Catalysed by 3-oxoacyl-[acyl-carrier protein] reductase: fabG; fatty acid synthase, bacteria type: CFLV_01700, CFLV_10070.
(11) (3R)-3-Hydroxyoctanoyl-[acyl-carrier protein] <=> trans-Oct-2-enoyl-[acp]. (3R)-3-Hydroxyoctanoyl-[acyl-carrier protein] <=> trans-Oct-2-enoyl-[acp] + H2O (R04537, EC 2.3.1.-). Catalysed by fatty acid synthase, bacteria type: CFLV_01700, CFLV_10070.
(12) trans-Oct-2-enoyl-[acp] <=> Octanoyl-[acp]. Octanoyl-[acp] + NAD+ <=> trans-Oct-2-enoyl-[acp] + NADH + H+ (R04958, EC 2.3.1.-). Catalysed by fatty acid synthase, bacteria type: CFLV_01700, CFLV_10070.
(13) Octanoyl-[acp] + Malonyl-[acyl-carrier protein] <=> 3-Oxodecanoyl-[acp]. Octanoyl-[acp] + Malonyl-[acyl-carrier protein] <=> 3-Oxodecanoyl-[acp] + CO2 + Acyl-carrier protein (R04960, EC 2.3.1.-). Catalysed by fatty acid synthase, bacteria type: CFLV_01700, CFLV_10070.
(14) 3-Oxodecanoyl-[acp] <=> (3R)-3-Hydroxydecanoyl-[acyl-carrier protein]. (3R)-3-Hydroxydecanoyl-[acyl-carrier protein] + NADP+ <=> 3-Oxodecanoyl-[acp] + NADPH (R04534, EC 1.1.1.100, 2.3.1.-). Catalysed by 3-oxoacyl-[acyl-carrier protein] reductase: fabG; fatty acid synthase, bacteria type: CFLV_01700, CFLV_10070.
(15) (3R)-3-Hydroxydecanoyl-[acyl-carrier protein] <=> trans-Dec-2-enoyl-[acp]. (3R)-3-Hydroxydecanoyl-[acyl-carrier protein] <=> trans-Dec-2-enoyl-[acp] + H2O (R04535, EC 2.3.1.-). Catalysed by fatty acid synthase, bacteria type: CFLV_01700, CFLV_10070.
(16) trans-Dec-2-enoyl-[acp] <=> Decanoyl-[acp]. Decanoyl-[acp] + NAD+ <=> trans-Dec-2-enoyl-[acp] + NADH + H+ (R04961, EC 2.3.1.-). Catalysed by fatty acid synthase, bacteria type: CFLV_01700, CFLV_10070.
(17) Decanoyl-[acp] + Malonyl-[acyl-carrier protein] <=> 3-Oxododecanoyl-[acp]. Decanoyl-[acp] + Malonyl-[acyl-carrier protein] <=> 3-Oxododecanoyl-[acp] + CO2 + Acyl-carrier protein (R04963, EC 2.3.1.-). Catalysed by fatty acid synthase, bacteria type: CFLV_01700, CFLV_10070.
(18) 3-Oxododecanoyl-[acp] <=> (3R)-3-Hydroxydodecanoyl-[acyl-carrier protein]. (3R)-3-Hydroxydodecanoyl-[acyl-carrier protein] + NADP+ <=> 3-Oxododecanoyl-[acp] + NADPH + H+ (R04964, EC 1.1.1.100, 2.3.1.-). Catalysed by 3-oxoacyl-[acyl-carrier protein] reductase: fabG; fatty acid synthase, bacteria type: CFLV_01700, CFLV_10070.
(19) (3R)-3-Hydroxydodecanoyl-[acyl-carrier protein] <=> trans-Dodec-2-enoyl-[acp]. (3R)-3-Hydroxydodecanoyl-[acyl-carrier protein] <=> trans-Dodec-2-enoyl-[acp] + H2O (R04965, EC 2.3.1.-). Catalysed by fatty acid synthase, bacteria type: CFLV_01700, CFLV_10070.
(20) trans-Dodec-2-enoyl-[acp] <=> Dodecanoyl-[acyl-carrier protein]. Dodecanoyl-[acyl-carrier protein] + NAD+ <=> trans-Dodec-2-enoyl-[acp] + NADH + H+ (R04724, EC 2.3.1.-). Catalysed by fatty acid synthase, bacteria type: CFLV_01700, CFLV_10070.
(21) Dodecanoyl-[acyl-carrier protein] + Malonyl-[acyl-carrier protein] <=> 3-Oxotetradecanoyl-[acp]. Dodecanoyl-[acyl-carrier protein] + Malonyl-[acyl-carrier protein] <=> 3-Oxotetradecanoyl-[acp] + CO2 + Acyl-carrier protein (R04726, EC 2.3.1.-). Catalysed by fatty acid synthase, bacteria type: CFLV_01700, CFLV_10070.
(22) 3-Oxotetradecanoyl-[acp] <=> (3R)-3-Hydroxytetradecanoyl-[acyl-carrier protein]. (3R)-3-Hydroxytetradecanoyl-[acyl-carrier protein] + NADP+ <=> 3-Oxotetradecanoyl-[acp] + NADPH + H+ (R04566, EC 1.1.1.100, 2.3.1.-). Catalysed by 3-oxoacyl-[acyl-carrier protein] reductase: fabG; fatty acid synthase, bacteria type: CFLV_01700, CFLV_10070.
(23) (3R)-3-Hydroxytetradecanoyl-[acyl-carrier protein] <=> trans-Tetradec-2-enoyl-[acp]. (3R)-3-Hydroxytetradecanoyl-[acyl-carrier protein] <=> trans-Tetradec-2-enoyl-[acp] + H2O (R04568, EC 2.3.1.-). Catalysed by fatty acid synthase, bacteria type: CFLV_01700, CFLV_10070.
(24) trans-Tetradec-2-enoyl-[acp] <=> Tetradecanoyl-[acp]. Tetradecanoyl-[acp] + NAD+ <=> trans-Tetradec-2-enoyl-[acp] + NADH + H+ (R04966, EC 2.3.1.-). Catalysed by fatty acid synthase, bacteria type: CFLV_01700, CFLV_10070.
(25) Tetradecanoyl-[acp] + Malonyl-[acyl-carrier protein] <=> 3-Oxohexadecanoyl-[acp]. Tetradecanoyl-[acp] + Malonyl-[acyl-carrier protein] <=> 3-Oxohexadecanoyl-[acp] + CO2 + Acyl-carrier protein (R04968, EC 2.3.1.-). Catalysed by fatty acid synthase, bacteria type: CFLV_01700, CFLV_10070.
(26) 3-Oxohexadecanoyl-[acp] <=> (3R)-3-Hydroxypalmitoyl-[acyl-carrier protein]. (3R)-3-Hydroxypalmitoyl-[acyl-carrier protein] + NADP+ <=> 3-Oxohexadecanoyl-[acp] + NADPH + H+ (R04543, EC 1.1.1.100, 2.3.1.-). Catalysed by 3-oxoacyl-[acyl-carrier protein] reductase: fabG; fatty acid synthase, bacteria type: CFLV_01700, CFLV_10070.
(27) (3R)-3-Hydroxypalmitoyl-[acyl-carrier protein] <=> trans-Hexadec-2-enoyl-[acp]. (3R)-3-Hydroxypalmitoyl-[acyl-carrier protein] <=> trans-Hexadec-2-enoyl-[acp] + H2O (R04544, EC 2.3.1.-). Catalysed by fatty acid synthase, bacteria type: CFLV_01700, CFLV_10070.
(28) trans-Hexadec-2-enoyl-[acp] <=> Hexadecanoyl-[acp]. Hexadecanoyl-[acp] + NAD+ <=> trans-Hexadec-2-enoyl-[acp] + NADH + H+ (R04969, EC 2.3.1.-). Catalysed by fatty acid synthase, bacteria type: CFLV_01700, CFLV_10070.

## Citrate cycle (TCA cycle, Krebs cycle) (module M00009, complete in this genome)
(1) Acetyl-CoA + Oxaloacetate <=> Citrate. Citrate + CoA <=> Acetyl-CoA + H2O + Oxaloacetate (R00351, EC 2.3.3.1, 2.3.3.5). Catalysed by citrate synthase: CFLV_03920; 2-methylcitrate synthase: CFLV_02895.
(2) Citrate <=> Isocitrate. Citrate <=> cis-Aconitate + H2O (R01325, EC 4.2.1.3). Catalysed by aconitate hydratase: acnA (CFLV_06490). Then: Isocitrate <=> cis-Aconitate + H2O (R01900, EC 4.2.1.3). Catalysed by aconitate hydratase: acnA. Alternatively: Citrate <=> Isocitrate (R01324, EC 4.2.1.3). Catalysed by aconitate hydratase: acnA.
(3) Isocitrate <=> 2-Oxoglutarate. Isocitrate + NADP+ <=> Oxalosuccinate + NADPH + H+ (R01899, EC 1.1.1.42). Catalysed by isocitrate dehydrogenase: CFLV_02770. Then: Oxalosuccinate <=> 2-Oxoglutarate + CO2 (R00268, EC 1.1.1.42). Catalysed by isocitrate dehydrogenase: CFLV_02770. Alternatively: Isocitrate + NADP+ <=> 2-Oxoglutarate + CO2 + NADPH + H+ (R00267, EC 1.1.1.42). Catalysed by isocitrate dehydrogenase: CFLV_02770.
(4) 2-Oxoglutarate + Enzyme N6-(lipoyl)lysine => [Dihydrolipoyllysine-residue succinyltransferase] S-succinyldihydrolipoyllysine. 2-Oxoglutarate + Thiamin diphosphate <=> 3-Carboxy-1-hydroxypropyl-ThPP + CO2 (R00621, EC 1.2.4.2). Catalysed by multifunctional 2-oxoglutarate metabolism enzyme: kgd (CFLV_04900). Then: 3-Carboxy-1-hydroxypropyl-ThPP + Enzyme N6-(lipoyl)lysine <=> [Dihydrolipoyllysine-residue succinyltransferase] S-succinyldihydrolipoyllysine + Thiamin diphosphate (R03316, EC 1.2.4.2). Catalysed by multifunctional 2-oxoglutarate metabolism enzyme: kgd. Alternatively: 2-Oxoglutarate + Enzyme N6-(lipoyl)lysine <=> [Dihydrolipoyllysine-residue succinyltransferase] S-succinyldihydrolipoyllysine + CO2 (R01700, EC 1.2.4.2). Catalysed by multifunctional 2-oxoglutarate metabolism enzyme: kgd.
(5) [Dihydrolipoyllysine-residue succinyltransferase] S-succinyldihydrolipoyllysine => Succinyl-CoA + Enzyme N6-(dihydrolipoyl)lysine. Succinyl-CoA + Enzyme N6-(dihydrolipoyl)lysine <=> CoA + [Dihydrolipoyllysine-residue succinyltransferase] S-succinyldihydrolipoyllysine (R02570, EC 2.3.1.61). Catalysed by multifunctional 2-oxoglutarate metabolism enzyme: kgd.
(6) Enzyme N6-(dihydrolipoyl)lysine <=> Enzyme N6-(lipoyl)lysine. Enzyme N6-(dihydrolipoyl)lysine + NAD+ <=> Enzyme N6-(lipoyl)lysine + NADH + H+ (R07618, EC 1.8.1.4). Catalysed by dihydrolipoyl dehydrogenase: CFLV_01625, CFLV_10900.
(7) Succinyl-CoA <=> Succinate. Succinyl-CoA + Acetate <=> Acetyl-CoA + Succinate (R10343, EC 2.8.3.18). Catalysed by succinyl-CoA:acetate CoA-transferase: CFLV_10630.
(8) Succinate <=> Fumarate. Quinone + Succinate <=> Hydroquinone + Fumarate (R02164, EC 1.3.5.1). Catalysed by succinate dehydrogenase flavoprotein subunit: sdhA (CFLV_01640); succinate dehydrogenase iron-sulfur subunit: CFLV_01645; succinate dehydrogenase cytochrome b subunit: CFLV_01635.
(9) Fumarate <=> (S)-Malate. (S)-Malate <=> Fumarate + H2O (R01082, EC 4.2.1.2). Catalysed by fumarate hydratase, class II: aspA (CFLV_04645).
(10) (S)-Malate <=> Oxaloacetate. (S)-Malate + NAD+ <=> Oxaloacetate + NADH + H+ (R00342, EC 1.1.1.37). Catalysed by malate dehydrogenase: CFLV_09305. Alternatively: (S)-Malate + Quinone <=> Oxaloacetate + Hydroquinone (R00361, EC 1.1.5.4). Catalysed by malate dehydrogenase (quinone): CFLV_07665.

## Pentose phosphate pathway (Pentose phosphate cycle) (module M00004, complete in this genome)
(1) beta-D-Glucose 6-phosphate <=> D-Glucono-1,5-lactone 6-phosphate. beta-D-Glucose 6-phosphate + NADP+ <=> D-Glucono-1,5-lactone 6-phosphate + NADPH + H+ (R02736, EC 1.1.1.363, 1.1.1.49). Catalysed by glucose-6-phosphate 1-dehydrogenase: CFLV_06615. Alternatively: beta-D-Glucose 6-phosphate + NAD+ <=> D-Glucono-1,5-lactone 6-phosphate + NADH + H+ (R10907, EC 1.1.1.363). Catalysed by glucose-6-phosphate 1-dehydrogenase: CFLV_06615.
(2) D-Glucono-1,5-lactone 6-phosphate <=> 6-Phospho-D-gluconate. D-Glucono-1,5-lactone 6-phosphate + H2O <=> 6-Phospho-D-gluconate (R02035, EC 3.1.1.31). Catalysed by 6-phosphogluconolactonase: CFLV_06625.
(3) 6-Phospho-D-gluconate <=> D-Ribulose 5-phosphate. 6-Phospho-D-gluconate + NADP+ <=> D-Ribulose 5-phosphate + CO2 + NADPH + H+ (R01528, EC 1.1.1.44). Catalysed by 6-phosphogluconate dehydrogenase: CFLV_06200. Alternatively: 6-Phospho-D-gluconate + NAD+ <=> D-Ribulose 5-phosphate + CO2 + NADH + H+ (R10221, EC 1.1.1.343). Catalysed by 6-phosphogluconate dehydrogenase: CFLV_06200.
(4) D-Ribulose 5-phosphate <=> D-Xylulose 5-phosphate (R01529, EC 5.1.3.1). Catalysed by ribulose-phosphate 3-epimerase: CFLV_06700.
(5) From the product of step 3: D-Ribulose 5-phosphate <=> D-Ribose 5-phosphate. D-Ribose 5-phosphate <=> D-Ribulose 5-phosphate (R01056, EC 5.3.1.6). Catalysed by ribose 5-phosphate isomerase B: CFLV_09755.
(6) D-Ribose 5-phosphate + D-Xylulose 5-phosphate <=> Sedoheptulose 7-phosphate + D-Glyceraldehyde 3-phosphate. Sedoheptulose 7-phosphate + D-Glyceraldehyde 3-phosphate <=> D-Ribose 5-phosphate + D-Xylulose 5-phosphate (R01641, EC 2.2.1.1). Catalysed by transketolase: CFLV_06605.
(7) Sedoheptulose 7-phosphate + D-Glyceraldehyde 3-phosphate <=> D-Erythrose 4-phosphate + D-Fructose 6-phosphate (R08575, EC 2.2.1.2). Catalysed by transaldolase: CFLV_06610.
(8) D-Erythrose 4-phosphate + D-Xylulose 5-phosphate <=> D-Fructose 6-phosphate + D-Glyceraldehyde 3-phosphate. D-Fructose 6-phosphate + D-Glyceraldehyde 3-phosphate <=> D-Erythrose 4-phosphate + D-Xylulose 5-phosphate (R01067, EC 2.2.1.1). Catalysed by transketolase: CFLV_06605.
(9) D-Fructose 6-phosphate <=> alpha-D-Glucose 6-phosphate. alpha-D-Glucose 6-phosphate <=> D-Fructose 6-phosphate (R13199, EC 5.3.1.9). Catalysed by glucose-6-phosphate isomerase: CFLV_04050.
(10) alpha-D-Glucose 6-phosphate <=> beta-D-Glucose 6-phosphate (R02739, EC 5.3.1.9). Catalysed by glucose-6-phosphate isomerase: CFLV_04050.

## Valine/isoleucine biosynthesis, pyruvate => valine / 2-oxobutanoate => isoleucine (module M00019, complete in this genome)
(1) Pyruvate <=> (S)-2-Acetolactate. (S)-2-Acetolactate + CO2 <=> 2 Pyruvate (R00226, EC 2.2.1.6). Catalysed by acetolactate synthase I/II/III large subunit: CFLV_05385; acetolactate synthase I/III small subunit: CFLV_05390.
(2) (S)-2-Acetolactate <=> 3-Hydroxy-3-methyl-2-oxobutanoic acid (R05071, EC 1.1.1.86). Catalysed by ketol-acid reductoisomerase: CFLV_05395.
(3) 3-Hydroxy-3-methyl-2-oxobutanoic acid => (R)-2,3-Dihydroxy-3-methylbutanoate. (R)-2,3-Dihydroxy-3-methylbutanoate + NADP+ <=> 3-Hydroxy-3-methyl-2-oxobutanoic acid + NADPH + H+ (R04440, EC 1.1.1.86). Catalysed by ketol-acid reductoisomerase: CFLV_05395.
* Alternative to steps 2-3: (S)-2-Acetolactate => (R)-2,3-Dihydroxy-3-methylbutanoate. (R)-2,3-Dihydroxy-3-methylbutanoate + NADP+ <=> (S)-2-Acetolactate + NADPH + H+ (R04439, EC 1.1.1.86). Catalysed by ketol-acid reductoisomerase: CFLV_05395.
(4) (R)-2,3-Dihydroxy-3-methylbutanoate <=> 3-Methyl-2-oxobutanoic acid. (R)-2,3-Dihydroxy-3-methylbutanoate <=> 3-Methyl-2-oxobutanoic acid + H2O (R04441, EC 4.2.1.9). Catalysed by dihydroxy-acid dehydratase: CFLV_05375.
(5) 3-Methyl-2-oxobutanoic acid <=> L-Valine. L-Valine + 2-Oxoglutarate <=> 3-Methyl-2-oxobutanoic acid + L-Glutamate (R01214, EC 2.6.1.42). Catalysed by branched-chain amino acid aminotransferase: CFLV_08450.
(6) New starting compound: 2-Oxobutanoate <=> (S)-2-Aceto-2-hydroxybutanoate. Pyruvate + 2-Oxobutanoate <=> (S)-2-Aceto-2-hydroxybutanoate + CO2 (R08648, EC 2.2.1.6). Catalysed by acetolactate synthase I/II/III large subunit: CFLV_05385; acetolactate synthase I/III small subunit: CFLV_05390.
(7) (S)-2-Aceto-2-hydroxybutanoate <=> (R)-3-Hydroxy-3-methyl-2-oxopentanoate (R05069, EC 1.1.1.86). Catalysed by ketol-acid reductoisomerase: CFLV_05395.
(8) (R)-3-Hydroxy-3-methyl-2-oxopentanoate => (R)-2,3-Dihydroxy-3-methylpentanoate. (R)-2,3-Dihydroxy-3-methylpentanoate + NADP+ <=> (R)-3-Hydroxy-3-methyl-2-oxopentanoate + NADPH + H+ (R05068, EC 1.1.1.86). Catalysed by ketol-acid reductoisomerase: CFLV_05395.
(9) (R)-2,3-Dihydroxy-3-methylpentanoate <=> (S)-3-Methyl-2-oxopentanoic acid. (R)-2,3-Dihydroxy-3-methylpentanoate <=> (S)-3-Methyl-2-oxopentanoic acid + H2O (R05070, EC 4.2.1.9). Catalysed by dihydroxy-acid dehydratase: CFLV_05375.
(10) (S)-3-Methyl-2-oxopentanoic acid <=> L-Isoleucine. L-Isoleucine + 2-Oxoglutarate <=> (S)-3-Methyl-2-oxopentanoic acid + L-Glutamate (R02199, EC 2.6.1.42). Catalysed by branched-chain amino acid aminotransferase: CFLV_08450.

## Glycolysis (Embden-Meyerhof pathway), glucose => pyruvate (module M00001, complete in this genome)
(1) alpha-D-Glucose <=> alpha-D-Glucose 6-phosphate. ATP + alpha-D-Glucose <=> ADP + alpha-D-Glucose 6-phosphate (R01786, EC 2.7.1.2). Catalysed by glucokinase: CFLV_08375. Alternatively: Polyphosphate + alpha-D-Glucose <=> Polyphosphate + alpha-D-Glucose 6-phosphate (R02189, EC 2.7.1.63). Catalysed by polyphosphate glucokinase: CFLV_07150.
(2) alpha-D-Glucose 6-phosphate <=> D-Fructose 6-phosphate. Reaction R13199 (CFLV_04050), as in step 9 of module M00004.
(3) D-Fructose 6-phosphate <=> D-Fructose 1,6-bisphosphate. ATP + D-Fructose 6-phosphate <=> ADP + D-Fructose 1,6-bisphosphate (R00756, EC 2.7.1.11). Catalysed by ATP-dependent phosphofructokinase / diphosphate-dependent phosphofructokinase: CFLV_05320.
(4) D-Fructose 1,6-bisphosphate <=> Glycerone phosphate + D-Glyceraldehyde 3-phosphate (R01068, EC 4.1.2.13). Catalysed by fructose-bisphosphate aldolase, class I: CFLV_05535; fructose-bisphosphate aldolase, class II: CFLV_11415.
(5) Glycerone phosphate <=> D-Glyceraldehyde 3-phosphate. D-Glyceraldehyde 3-phosphate <=> Glycerone phosphate (R01015, EC 5.3.1.1). Catalysed by triosephosphate isomerase (TIM): CFLV_06640.
(6) D-Glyceraldehyde 3-phosphate <=> 3-Phospho-D-glyceroyl phosphate. D-Glyceraldehyde 3-phosphate + Orthophosphate + NAD+ <=> 3-Phospho-D-glyceroyl phosphate + NADH + H+ (R01061, EC 1.2.1.12). Catalysed by glyceraldehyde 3-phosphate dehydrogenase (phosphorylating): CFLV_04415, CFLV_06650.
(7) 3-Phospho-D-glyceroyl phosphate <=> 3-Phospho-D-glycerate. ATP + 3-Phospho-D-glycerate <=> ADP + 3-Phospho-D-glyceroyl phosphate (R01512, EC 2.7.2.3). Catalysed by phosphoglycerate kinase: pgk (CFLV_06645).
(8) 3-Phospho-D-glycerate <=> 2-Phospho-D-glycerate. 2-Phospho-D-glycerate <=> 3-Phospho-D-glycerate (R01518, EC 5.4.2.11). Catalysed by 2,3-bisphosphoglycerate-dependent phosphoglycerate mutase: gpmA (CFLV_01720).
(9) 2-Phospho-D-glycerate <=> Phosphoenolpyruvate. 2-Phospho-D-glycerate <=> Phosphoenolpyruvate + H2O (R00658, EC 4.2.1.11). Catalysed by enolase 1/2/3: eno (CFLV_04525).
(10) Phosphoenolpyruvate <=> Pyruvate. ATP + Pyruvate <=> ADP + Phosphoenolpyruvate (R00200, EC 2.7.1.40). Catalysed by pyruvate kinase: CFLV_02690, CFLV_07985.

## Histidine biosynthesis, PRPP => histidine (module M00026, complete in this genome)
(1) 5-Phospho-alpha-D-ribose 1-diphosphate <=> 1-(5-Phospho-D-ribosyl)-ATP. 1-(5-Phospho-D-ribosyl)-ATP + Diphosphate <=> ATP + 5-Phospho-alpha-D-ribose 1-diphosphate (R01071, EC 2.4.2.17). Catalysed by ATP phosphoribosyltransferase: CFLV_06390.
(2) 1-(5-Phospho-D-ribosyl)-ATP <=> Phosphoribosyl-AMP. 1-(5-Phospho-D-ribosyl)-ATP + H2O <=> Phosphoribosyl-AMP + Diphosphate (R04035, EC 3.6.1.31). Catalysed by phosphoribosyl-ATP pyrophosphohydrolase: hisE (CFLV_06395).
(3) Phosphoribosyl-AMP <=> 5-(5-Phospho-D-ribosylaminoformimino)-1-(5-phosphoribosyl)-imidazole-4-carboxamide. Phosphoribosyl-AMP + H2O <=> 5-(5-Phospho-D-ribosylaminoformimino)-1-(5-phosphoribosyl)-imidazole-4-carboxamide (R04037, EC 3.5.4.19). Catalysed by phosphoribosyl-AMP cyclohydrolase: CFLV_08005.
(4) 5-(5-Phospho-D-ribosylaminoformimino)-1-(5-phosphoribosyl)-imidazole-4-carboxamide <=> N-(5'-Phospho-D-1'-ribulosylformimino)-5-amino-1-(5''-phospho-D-ribosyl)-4-imidazolecarboxamide (R04640, EC 5.3.1.16). Catalysed by phosphoribosyl isomerase A: CFLV_08020.
(5) N-(5'-Phospho-D-1'-ribulosylformimino)-5-amino-1-(5''-phospho-D-ribosyl)-4-imidazolecarboxamide <=> D-erythro-1-(Imidazol-4-yl)glycerol 3-phosphate. N-(5'-Phospho-D-1'-ribulosylformimino)-5-amino-1-(5''-phospho-D-ribosyl)-4-imidazolecarboxamide + L-Glutamine <=> D-erythro-1-(Imidazol-4-yl)glycerol 3-phosphate + 1-(5'-Phosphoribosyl)-5-amino-4-imidazolecarboxamide + L-Glutamate (R04558, EC 4.3.2.10). Catalysed by imidazole glycerol-phosphate synthase subunit HisF: CFLV_08010; imidazole glycerol-phosphate synthase subunit HisH: CFLV_08025.
(6) D-erythro-1-(Imidazol-4-yl)glycerol 3-phosphate <=> 3-(Imidazol-4-yl)-2-oxopropyl phosphate. D-erythro-1-(Imidazol-4-yl)glycerol 3-phosphate <=> 3-(Imidazol-4-yl)-2-oxopropyl phosphate + H2O (R03457, EC 4.2.1.19). Catalysed by imidazoleglycerol-phosphate dehydratase: CFLV_08040.
(7) 3-(Imidazol-4-yl)-2-oxopropyl phosphate <=> L-Histidinol phosphate. L-Histidinol phosphate + 2-Oxoglutarate <=> 3-(Imidazol-4-yl)-2-oxopropyl phosphate + L-Glutamate (R03243, EC 2.6.1.9). Catalysed by histidinol-phosphate aminotransferase: CFLV_00975, CFLV_08045.
(8) L-Histidinol phosphate <=> L-Histidinol. L-Histidinol phosphate + H2O <=> L-Histidinol + Orthophosphate (R03013, EC 3.1.3.15). Catalysed by histidinol-phosphatase: CFLV_03710.
(9) L-Histidinol <=> L-Histidinal. L-Histidinol + NAD+ <=> L-Histidinal + NADH + H+ (R03012, EC 1.1.1.23). Catalysed by histidinol dehydrogenase: CFLV_08050.
(10) L-Histidinal <=> L-Histidine. L-Histidinal + H2O + NAD+ <=> L-Histidine + NADH + H+ (R01163, EC 1.1.1.23). Catalysed by histidinol dehydrogenase: CFLV_08050.

## Lysine biosynthesis, succinyl-DAP pathway, aspartate => lysine (module M00016, complete in this genome)
(1) L-Aspartate <=> 4-Phospho-L-aspartate. ATP + L-Aspartate <=> ADP + 4-Phospho-L-aspartate (R00480, EC 2.7.2.4). Catalysed by aspartate kinase: CFLV_01295.
(2) 4-Phospho-L-aspartate <=> L-Aspartate 4-semialdehyde. L-Aspartate 4-semialdehyde + Orthophosphate + NADP+ <=> 4-Phospho-L-aspartate + NADPH + H+ (R02291, EC 1.2.1.11). Catalysed by aspartate-semialdehyde dehydrogenase: CFLV_01300.
(3) L-Aspartate 4-semialdehyde <=> (2S,4S)-4-Hydroxy-2,3,4,5-tetrahydrodipicolinate. L-Aspartate 4-semialdehyde + Pyruvate <=> (2S,4S)-4-Hydroxy-2,3,4,5-tetrahydrodipicolinate + H2O (R10147, EC 4.3.3.7). Catalysed by 4-hydroxy-tetrahydrodipicolinate synthase: CFLV_07490.
(4) (2S,4S)-4-Hydroxy-2,3,4,5-tetrahydrodipicolinate <=> 2,3,4,5-Tetrahydrodipicolinate. 2,3,4,5-Tetrahydrodipicolinate + NAD+ + H2O <=> (2S,4S)-4-Hydroxy-2,3,4,5-tetrahydrodipicolinate + NADH + H+ (R04198, EC 1.17.1.8). Catalysed by 4-hydroxy-tetrahydrodipicolinate reductase: CFLV_07500. Alternatively: 2,3,4,5-Tetrahydrodipicolinate + NADP+ + H2O <=> (2S,4S)-4-Hydroxy-2,3,4,5-tetrahydrodipicolinate + NADPH + H+ (R04199, EC 1.17.1.8). Catalysed by 4-hydroxy-tetrahydrodipicolinate reductase: CFLV_07500.
(5) 2,3,4,5-Tetrahydrodipicolinate <=> N-Succinyl-2-L-amino-6-oxoheptanedioate. Succinyl-CoA + 2,3,4,5-Tetrahydrodipicolinate + H2O <=> CoA + N-Succinyl-2-L-amino-6-oxoheptanedioate (R04365, EC 2.3.1.117). Catalysed by 2,3,4,5-tetrahydropyridine-2,6-dicarboxylate N-succinyltransferase: CFLV_04805.
(6) N-Succinyl-2-L-amino-6-oxoheptanedioate <=> N-Succinyl-LL-2,6-diaminoheptanedioate. N-Succinyl-LL-2,6-diaminoheptanedioate + 2-Oxoglutarate <=> N-Succinyl-2-L-amino-6-oxoheptanedioate + L-Glutamate (R04475, EC 2.6.1.17). Catalysed by acetylornithine/N-succinyldiaminopimelate aminotransferase: argD (CFLV_05865), argD (CFLV_05965); N-succinyldiaminopimelate aminotransferase: CFLV_03845.
(7) N-Succinyl-LL-2,6-diaminoheptanedioate <=> LL-2,6-Diaminoheptanedioate. N-Succinyl-LL-2,6-diaminoheptanedioate + H2O <=> Succinate + LL-2,6-Diaminoheptanedioate (R02734, EC 3.5.1.18). Catalysed by succinyl-diaminopimelate desuccinylase: CFLV_04815.
(8) LL-2,6-Diaminoheptanedioate <=> meso-2,6-Diaminoheptanedioate (R02735, EC 5.1.1.7). Catalysed by diaminopimelate epimerase: CFLV_07360.
(9) meso-2,6-Diaminoheptanedioate <=> L-Lysine. meso-2,6-Diaminoheptanedioate <=> L-Lysine + CO2 (R00451, EC 4.1.1.20). Catalysed by diaminopimelate decarboxylase: CFLV_05070.

## Gluconeogenesis, oxaloacetate => fructose-6P (module M00003, complete in this genome)
(1) Oxaloacetate <=> Phosphoenolpyruvate. GTP + Oxaloacetate <=> GDP + Phosphoenolpyruvate + CO2 (R00431, EC 4.1.1.32). Catalysed by phosphoenolpyruvate carboxykinase (GTP): CFLV_11705, CFLV_12485. Alternatively: ITP + Oxaloacetate <=> IDP + Phosphoenolpyruvate + CO2 (R00726, EC 4.1.1.32). Catalysed by phosphoenolpyruvate carboxykinase (GTP): CFLV_11705, CFLV_12485.
(2) Phosphoenolpyruvate <=> 2-Phospho-D-glycerate. Reaction R00658 (eno), as in step 9 of module M00001.
(3) 2-Phospho-D-glycerate <=> 3-Phospho-D-glycerate. Reaction R01518 (gpmA), as in step 8 of module M00001.
(4) 3-Phospho-D-glycerate <=> 3-Phospho-D-glyceroyl phosphate. Reaction R01512 (pgk), as in step 7 of module M00001.
(5) 3-Phospho-D-glyceroyl phosphate <=> D-Glyceraldehyde 3-phosphate. Reaction R01061 (CFLV_04415, CFLV_06650), as in step 6 of module M00001.
(6) D-Glyceraldehyde 3-phosphate <=> Glycerone phosphate. Reaction R01015 (CFLV_06640), as in step 5 of module M00001.
(7) Glycerone phosphate + D-Glyceraldehyde 3-phosphate <=> D-Fructose 1,6-bisphosphate. Reaction R01068 (CFLV_05535, CFLV_11415), as in step 4 of module M00001.
(8) D-Fructose 1,6-bisphosphate <=> D-Fructose 6-phosphate. D-Fructose 1,6-bisphosphate + H2O <=> D-Fructose 6-phosphate + Orthophosphate (R00762, EC 3.1.3.11). Catalysed by fructose-1,6-bisphosphatase II: glpX (CFLV_04650).

## Methionine biosynthesis, aspartate => homoserine => methionine (module M00017, complete in this genome)
(1) L-Aspartate <=> 4-Phospho-L-aspartate. Reaction R00480 (CFLV_01295), as in step 1 of module M00016.
(2) 4-Phospho-L-aspartate <=> L-Aspartate 4-semialdehyde. Reaction R02291 (CFLV_01300), as in step 2 of module M00016.
(3) L-Aspartate 4-semialdehyde <=> L-Homoserine. L-Homoserine + NAD+ <=> L-Aspartate 4-semialdehyde + NADH + H+ (R01773, EC 1.1.1.3). Catalysed by homoserine dehydrogenase: CFLV_05075. Alternatively: L-Homoserine + NADP+ <=> L-Aspartate 4-semialdehyde + NADPH + H+ (R01775, EC 1.1.1.3). Catalysed by homoserine dehydrogenase: CFLV_05075.
(4) L-Homoserine <=> O-Succinyl-L-homoserine. Succinyl-CoA + L-Homoserine <=> CoA + O-Succinyl-L-homoserine (R01777, EC 2.3.1.46). Catalysed by homoserine O-acetyltransferase/O-succinyltransferase: CFLV_02710.
(5) O-Succinyl-L-homoserine <=> L-Cystathionine. O-Succinyl-L-homoserine + L-Cysteine <=> L-Cystathionine + Succinate (R03260, EC 2.5.1.48). Catalysed by cystathionine gamma-synthase: CFLV_09815.
(6) From the product of step 3: L-Homoserine <=> O-Phospho-L-homoserine. ATP + L-Homoserine <=> ADP + O-Phospho-L-homoserine (R01771, EC 2.7.1.39). Catalysed by homoserine kinase: CFLV_05080.
(7) O-Phospho-L-homoserine <=> L-Cystathionine. Reaction R13363. No gene is listed for this step.
(8) L-Cystathionine <=> L-Homocysteine. L-Cystathionine + H2O <=> L-Homocysteine + Ammonia + Pyruvate (R01286, EC 4.4.1.13). Catalysed by cysteine-S-conjugate beta-lyase: CFLV_09030.
(9) L-Homocysteine <=> L-Methionine. 5-Methyltetrahydropteroyltri-L-glutamate + L-Homocysteine <=> Tetrahydropteroyltri-L-glutamate + L-Methionine (R04405, EC 2.1.1.14). Catalysed by 5-methyltetrahydropteroyltriglutamate--homocysteine methyltransferase: CFLV_00170, CFLV_08115, CFLV_10345.

## Deoxyribonucleotide biosynthesis, ADP/GDP/CDP/UDP => dATP/dGTP/dCTP/dUTP (module M00053, complete in this genome)
(1) ADP <=> dADP. dADP + Thioredoxin disulfide + H2O <=> Thioredoxin + ADP (R02017, EC 1.17.4.1). Catalysed by ribonucleoside-diphosphate reductase alpha chain: CFLV_10285; ribonucleoside-diphosphate reductase beta chain: CFLV_10275, CFLV_12475.
(2) dADP <=> dATP. ATP + dADP <=> ADP + dATP (R01137, EC 2.7.4.6). Catalysed by nucleoside-diphosphate kinase: CFLV_09280.
(3) New starting compound: GDP <=> dGDP. dGDP + Thioredoxin disulfide + H2O <=> GDP + Thioredoxin (R02019, EC 1.17.4.1). Catalysed by ribonucleoside-diphosphate reductase alpha chain: CFLV_10285; ribonucleoside-diphosphate reductase beta chain: CFLV_10275, CFLV_12475.
